A KEGG organism pathway
Organism: Methanosarcina mazei Go1 (Prokaryotes > Archaea > Methanobacteriota > Methanosarcina)
Derived from the reference map by orthology, which does not show that the pathway is active here.

Reaction sequence 1:
Step 1: UMP <=> UDP. ATP + UMP <=> ADP + UDP (R00158, EC 2.7.4.22). Catalysed by uridylate kinase: MM_1611.
Step 2: UDP <=> UTP. ATP + UDP <=> ADP + UTP (R00156, EC 2.7.4.6). Catalysed by nucleoside-diphosphate kinase: MM_2464.
Step 3: UTP => CTP. ATP + UTP + Ammonia <=> ADP + Orthophosphate + CTP (R00571, EC 6.3.4.2). Catalysed by CTP synthase: MM_0118. Alternatively: ATP + UTP + L-Glutamine + H2O <=> ADP + Orthophosphate + CTP + L-Glutamate (R00573, EC 6.3.4.2). Catalysed by CTP synthase: MM_0118.
Step 4: CTP <=> CDP. ATP + CDP <=> ADP + CTP (R00570, EC 2.7.4.6). Catalysed by nucleoside-diphosphate kinase: MM_2464.

Reaction sequence 2:
Step 1: IMP => N6-(1,2-Dicarboxyethyl)-AMP. GTP + IMP + L-Aspartate <=> GDP + Orthophosphate + N6-(1,2-Dicarboxyethyl)-AMP (R01135, EC 6.3.4.4). Catalysed by adenylosuccinate synthase: MM_0801.
Step 2: N6-(1,2-Dicarboxyethyl)-AMP => AMP. N6-(1,2-Dicarboxyethyl)-AMP <=> Fumarate + AMP (R01083, EC 4.3.2.2). Catalysed by adenylosuccinate lyase: MM_0941.
Step 3: AMP <=> ADP. ATP + AMP <=> 2 ADP (R00127, EC 2.7.4.3). Catalysed by adenylate kinase: MM_2148; adenylate kinase: MM_0625.
Step 4: ADP <=> ATP. ATP + NDP <=> ADP + Nucleoside triphosphate (R00331, EC 2.7.4.6). Catalysed by nucleoside-diphosphate kinase: MM_2464.

Reaction sequence 3:
Step 1: ADP => dADP. dADP + Thioredoxin disulfide + H2O <=> Thioredoxin + ADP (R02017, EC 1.17.4.1). Catalysed by ribonucleoside-diphosphate reductase alpha chain: MM_2830.
Step 2: dADP <=> dATP. ATP + dADP <=> ADP + dATP (R01137, EC 2.7.4.6). Catalysed by nucleoside-diphosphate kinase: MM_2464.
Step 3: New starting compound: GDP => dGDP. dGDP + Thioredoxin disulfide + H2O <=> GDP + Thioredoxin (R02019, EC 1.17.4.1). Catalysed by ribonucleoside-diphosphate reductase alpha chain: MM_2830.
Step 4: dGDP <=> dGTP. ATP + dGDP <=> ADP + dGTP (R01857, EC 2.7.4.6). Catalysed by nucleoside-diphosphate kinase: MM_2464.
Step 5: New starting compound: CDP => dCDP. dCDP + Thioredoxin disulfide + H2O <=> Thioredoxin + CDP (R02024, EC 1.17.4.1). Catalysed by ribonucleoside-diphosphate reductase alpha chain: MM_2830.
Step 6: dCDP <=> dCTP. ATP + dCDP <=> ADP + dCTP (R02326, EC 2.7.4.6). Catalysed by nucleoside-diphosphate kinase: MM_2464.
Step 7: New starting compound: UDP <=> dUDP. dUDP + Thioredoxin disulfide + H2O <=> Thioredoxin + UDP (R02018, EC 1.17.4.1). Catalysed by ribonucleoside-diphosphate reductase alpha chain: MM_2830.
Step 8: dUDP <=> dUTP. ATP + dUDP <=> ADP + dUTP (R02331, EC 2.7.4.6). Catalysed by nucleoside-diphosphate kinase: MM_2464.

Reaction sequence 4:
Step 1: UDP <=> dUDP. Reaction R02018 (MM_2830), as in step 7 of reaction sequence 3.
Step 2: dUDP <=> dUTP. Reaction R02331 (MM_2464), as in step 8 of reaction sequence 3.
Step 3: dUTP => dUMP. dUTP + H2O <=> dUMP + Diphosphate (R02100, EC 3.6.1.23). Catalysed by dUTP diphosphatase: MM_1628.
Step 4: dUMP => dTMP. dUMP + 5,10-Methylenetetrahydrofolate <=> Dihydrofolate + dTMP (R02101, EC 2.1.1.45). Catalysed by thymidylate synthase: MM_1237.
Step 5: dTMP => dTDP. ATP + dTMP <=> ADP + dTDP (R02094, EC 2.7.4.9). Catalysed by dTMP kinase: MM_1111.
Step 6: dTDP <=> dTTP. ATP + dTDP <=> ADP + dTTP (R02093, EC 2.7.4.6). Catalysed by nucleoside-diphosphate kinase: MM_2464.

Reaction sequence 5 (genes listed for only part of it):
Step 1: IMP => Xanthosine 5'-phosphate. Reaction R01130. No gene is listed for this step.
Step 2: Xanthosine 5'-phosphate => GMP. ATP + Xanthosine 5'-phosphate + Ammonia <=> AMP + Diphosphate + GMP (R01230, EC 6.3.5.2). Catalysed by GMP synthase (glutamine-hydrolysing): MM_1218, MM_1270. Alternatively: ATP + Xanthosine 5'-phosphate + L-Glutamine + H2O <=> AMP + Diphosphate + GMP + L-Glutamate (R01231, EC 6.3.5.2). Catalysed by GMP synthase (glutamine-hydrolysing): MM_1218, MM_1270.
Step 3: GMP <=> GDP. Reaction R00332. No gene is listed for this step.
Step 4: GDP <=> GTP. ATP + GDP <=> ADP + GTP (R00330, EC 2.7.4.6). Catalysed by nucleoside-diphosphate kinase: MM_2464.

Reaction sequence 6 (genes listed for only part of it):
Step 1: GMP => Guanosine. GMP + H2O <=> Guanosine + Orthophosphate (R01227, EC 3.1.3.5). Catalysed by 5'/3'-nucleotidase: surE (MM_1391).
Step 2: Guanosine <=> Guanine. Reaction R02147. No gene is listed for this step.
Step 3: Guanine => Xanthine. Guanine + H2O <=> Xanthine + Ammonia (R01676, EC 3.5.4.3). Catalysed by guanine deaminase: MM_2722.
Step 4: Xanthine => Urate. Reaction R02103 or R02107. No gene is listed for this step.

Further reactions:
* IMP => Inosine. IMP + H2O <=> Inosine + Orthophosphate (R01126, EC 3.1.3.5). Catalysed by 5'/3'-nucleotidase: surE.
* AMP => Adenosine. AMP + H2O <=> Adenosine + Orthophosphate (R00183, EC 3.1.3.5). Catalysed by 5'/3'-nucleotidase: surE.
* Adenine <=> AMP. AMP + Diphosphate <=> Adenine + 5-Phospho-alpha-D-ribose 1-diphosphate (R00190, EC 2.4.2.7). Catalysed by adenine phosphoribosyltransferase: MM_1876.
* AMP => Adenine. AMP + Orthophosphate <=> Adenine + D-Ribose 1,5-bisphosphate (R10836, EC 2.4.2.57). Catalysed by AMP phosphorylase: MM_0087.
* Adenine => Hypoxanthine. Adenine + H2O <=> Hypoxanthine + Ammonia (R01244, EC 3.5.4.2). Catalysed by adenine deaminase: MM_2910.
* dGMP => Deoxyguanosine. dGMP + H2O <=> Deoxyguanosine + Orthophosphate (R01968, EC 3.1.3.5). Catalysed by 5'/3'-nucleotidase: surE.
* Cytosine => Uracil. Cytosine + H2O <=> Uracil + Ammonia (R00974, EC 3.5.4.1). Catalysed by cytosine/creatinine deaminase: MM_3028.
* UMP => Uridine. UMP + H2O <=> Uridine + Orthophosphate (R00963, EC 3.1.3.5). Catalysed by 5'/3'-nucleotidase: surE.
* UMP => Uracil. UMP + Orthophosphate <=> Uracil + D-Ribose 1,5-bisphosphate (R10838, EC 2.4.2.57). Catalysed by AMP phosphorylase: MM_0087.
* CMP => Cytidine. CMP + H2O <=> Cytidine + Orthophosphate (R00511, EC 3.1.3.5). Catalysed by 5'/3'-nucleotidase: surE.
* Cytidine => CMP. ATP + Cytidine <=> ADP + CMP (R00513, EC 2.7.1.213). Catalysed by nucleoside kinase: MM_2358.
* CMP <=> CDP. ATP + CMP <=> ADP + CDP (R00512, EC 2.7.4.25). Catalysed by CMP/dCMP kinase: MM_2153.
* CMP => Cytosine. CMP + Orthophosphate <=> Cytosine + D-Ribose 1,5-bisphosphate (R10837, EC 2.4.2.57). Catalysed by AMP phosphorylase: MM_0087.
* dCMP => dUMP. dCMP + H2O <=> dUMP + Ammonia (R01663, EC 3.5.4.12). Catalysed by dCMP deaminase: MM_1423.
* dUMP => dUDP. ATP + dUMP <=> ADP + dUDP (R02098, EC 2.7.4.9). Catalysed by dTMP kinase: MM_1111.
* dUMP => Deoxyuridine. dUMP + H2O <=> Deoxyuridine + Orthophosphate (R02102, EC 3.1.3.5). Catalysed by 5'/3'-nucleotidase: surE.
* dCMP => Deoxycytidine. dCMP + H2O <=> Deoxycytidine + Orthophosphate (R01664, EC 3.1.3.5). Catalysed by 5'/3'-nucleotidase: surE.
* dCMP <=> dCDP. ATP + dCMP <=> ADP + dCDP (R01665, EC 2.7.4.25). Catalysed by CMP/dCMP kinase: MM_2153.
* dTMP => Thymidine. dTMP + H2O <=> Thymidine + Orthophosphate (R01569, EC 3.1.3.5). Catalysed by 5'/3'-nucleotidase: surE.
* dTTP => dTMP. dTTP + H2O <=> dTMP + Diphosphate (R11323, EC 3.6.1.-). Catalysed by nucleoside triphosphate pyrophosphatase: MM_1910.
* Inosine <=> IMP. ATP + Inosine <=> ADP + IMP (R01131, EC 2.7.1.73). Catalysed by nucleoside kinase: MM_2358.
* Xanthosine 5'-phosphate => Xanthosine. Xanthosine 5'-phosphate + H2O <=> Xanthosine + Orthophosphate (R02719, EC 3.1.3.5). Catalysed by 5'/3'-nucleotidase: surE.
* ATP => dATP. ATP + Formate <=> dATP + CO2 + H2O (R11634, EC 1.1.98.6). Catalysed by ribonucleoside-triphosphate reductase (formate): MM_1367.
* GTP => dGTP. GTP + Formate <=> dGTP + CO2 + H2O (R11633, EC 1.1.98.6). Catalysed by ribonucleoside-triphosphate reductase (formate): MM_1367.
* UTP => UMP. UTP + H2O <=> UMP + Diphosphate (R00662, EC 3.6.1.-). Catalysed by nucleoside triphosphate pyrophosphatase: MM_1910.
* UTP => dUTP. UTP + Formate <=> dUTP + CO2 + H2O (R11635, EC 1.1.98.6). Catalysed by ribonucleoside-triphosphate reductase (formate): MM_1367.
* CTP => CMP. CTP + H2O <=> CMP + Diphosphate (R00515, EC 3.6.1.-). Catalysed by nucleoside triphosphate pyrophosphatase: MM_1910.
* CTP => dCTP. CTP + Formate <=> dCTP + CO2 + H2O (R11636, EC 1.1.98.6). Catalysed by ribonucleoside-triphosphate reductase (formate): MM_1367.
* Guanosine <=> GMP. ATP + Guanosine <=> ADP + GMP (R01228, EC 2.7.1.73). Catalysed by nucleoside kinase: MM_2358.
* XTP => Xanthosine 5'-phosphate. XTP + H2O <=> Xanthosine 5'-phosphate + Diphosphate (R02720, EC 3.6.1.66). Catalysed by XTP/dITP diphosphohydrolase: MM_0603.
* dIDP <=> dITP. ATP + dIDP <=> ADP + dITP (R03530, EC 2.7.4.6). Catalysed by nucleoside-diphosphate kinase: MM_2464.
* dITP => 2'-Deoxyinosine 5'-phosphate. dITP + H2O <=> 2'-Deoxyinosine 5'-phosphate + Diphosphate (R03531, EC 3.6.1.66). Catalysed by XTP/dITP diphosphohydrolase: MM_0603.
* 2'-Deoxyinosine 5'-phosphate => Deoxyinosine. 2'-Deoxyinosine 5'-phosphate + H2O <=> Deoxyinosine + Orthophosphate (R12958, EC 3.1.3.5). Catalysed by 5'/3'-nucleotidase: surE.
* IDP <=> ITP. ATP + IDP <=> ADP + ITP (R00722, EC 2.7.4.6). Catalysed by nucleoside-diphosphate kinase: MM_2464.
* dAMP <=> dADP. ATP + dAMP <=> ADP + dADP (R01547, EC 2.7.4.3). Catalysed by adenylate kinase: MM_2148; adenylate kinase: MM_0625.
* dAMP => Deoxyadenosine. dAMP + H2O <=> Deoxyadenosine + Orthophosphate (R02088, EC 3.1.3.5). Catalysed by 5'/3'-nucleotidase: surE.

Name of this pathway: Nucleotide metabolism - Methanosarcina mazei Go1
KEGG pathway mma01232
Class: Pathway map

Modules complete in this genome:
* Adenine ribonucleotide biosynthesis, IMP => ADP,ATP (M00049)
* Pyrimidine ribonucleotide biosynthesis, UMP => UDP/UTP,CDP/CTP (M00052)
